Lactobacillus taiwanensis strain 114f (Tjmoutinho/Lactobacillus): genome-scale metabolic model of Lactobacillus taiwanensis
File 508451.12.xml in the GitHub repository Tjmoutinho/Lactobacillus.

The model has 860 reactions, 944 metabolites and 394 genes. Metabolites by compartment: cytosol 854, extracellular 90.
The model file names no subsystems; reactions are grouped by the subsystem or pathway that their identifiers have in BiGG, VMH, KEGG or MetaCyc, so a group may be only a fragment of its pathway.

Subsystems (reactions, genes):
- Reactions with no subsystem: 245, 174
- Transport: 94, 59
- Exchange and demand reactions: 91, 0
- Pyrimidine metabolism: 37, 33
- Purine metabolism: 32, 24
- Glycolysis / Gluconeogenesis: 17, 26
- Galactose metabolism: 15, 15
- Porphyrin and chlorophyll metabolism: 15, 1
- Amino sugar and nucleotide sugar metabolism: 14, 12
- Pentose phosphate pathway: 14, 13
- Starch and sucrose metabolism: 10, 8
- Pantothenate and CoA biosynthesis: 9, 4
- Alanine, aspartate and glutamate metabolism: 9, 8
- Terpenoid backbone biosynthesis: 9, 9
- Glycerophospholipid metabolism: 8, 7
- One carbon pool by folate: 8, 5
- Nicotinate and nicotinamide metabolism: 8, 7
- Peptidoglycan biosynthesis: 7, 4
- Lysine biosynthesis: 7, 4
- Glycine, serine and threonine metabolism: 7, 10
- Pentose and glucuronate interconversions: 7, 7
- Naphthalene degradation: 7, 4
- Ubiquinone and other terpenoid-quinone biosynthesis: 7, 1
- Propanoate metabolism: 6, 10
- Primary bile acid biosynthesis: 6, 2
- Arginine and proline metabolism: 6, 4
- Pyruvate metabolism: 6, 9
- Fatty acid elongation: 6, 1
- Fructose and mannose metabolism: 6, 6
- Anthocyanin biosynthesis: 6, 1
- Thiamine metabolism: 6, 5
- Streptomycin biosynthesis: 5, 6
- Tryptophan metabolism: 5, 2
- Vitamin B6 metabolism: 5, 2
- Sphingolipid metabolism: 4, 3
- Cysteine and methionine metabolism: 4, 7
- Atrazine degradation: 4, 3
- Retinol metabolism: 4, 4
- Histidine metabolism: 4, 4
- Tyrosine metabolism: 4, 5
- Geraniol degradation: 3, 1
- Drug metabolism - cytochrome P450: 3, 3
- Glutathione metabolism: 3, 3
- Valine, leucine and isoleucine degradation: 3, 1
- D-Glutamine and D-glutamate metabolism: 3, 3
- Limonene and pinene degradation: 2, 1
- Methane metabolism: 2, 4
- Citrate cycle (TCA cycle): 2, 2
- Ascorbate and aldarate metabolism: 2, 2
- Taurine and hypotaurine metabolism: 2, 3
- Phenylalanine metabolism: 2, 2
- Fatty Acid Degradation: 2, 4
- Steroid biosynthesis: 2, 1
- Riboflavin metabolism: 2, 1
- Carbon fixation in photosynthetic organisms: 2, 2
- Ether lipid metabolism: 2, 1
- Polycyclic aromatic hydrocarbon degradation: 2, 1
- Chloroalkane and chloroalkene degradation: 2, 3
- D-Alanine metabolism: 2, 2
- Carotenoid biosynthesis: 2, 2
- Glycosphingolipid biosynthesis - ganglio series: 2, 2
- Folate biosynthesis: 2, 1
- superpathway of chorismate metabolism: 2, 0
- glycine betaine biosynthesis IV (from glycine): 2, 0
- Fatty acid biosynthesis: 2, 0
- S-adenosyl-L-methionine cycle I: 1, 1
- (aminomethyl)phosphonate degradation: 1, 1
- beta-Alanine metabolism: 1, 1
- Phosphonate and phosphinate metabolism: 1, 1
- pyruvate fermentation to opines: 1, 1
- L-proline biosynthesis II (from arginine): 1, 1
- poly(ribitol phosphate) wall teichoic acid biosynthesis I (B. subtilis): 1, 1
- fructan biosynthesis: 1, 1
- glycerol degradation I: 1, 1
- citrate lyase activation: 1, 1
- Clavulanic acid biosynthesis: 1, 1
- Synthesis and degradation of ketone bodies: 1, 1
- succinoglycan biosynthesis: 1, 1
- Lysine degradation: 1, 0
- Flavone and flavonol biosynthesis: 1, 1
- Butanoate metabolism: 1, 1
- rubber biosynthesis: 1, 1
- Nitrogen metabolism: 1, 1
- sophoraflavanone G biosynthesis: 1, 1
- glycerol degradation V: 1, 3
- heterolactic fermentation: 1, 1
- ATP biosynthesis: 1, 5
- Lipopolysaccharide biosynthesis: 1, 1
- superpathway of methylglyoxal degradation: 1, 1
- aerobic respiration I (cytochrome c): 1, 1
- dibenzothiophene desulfurization: 1, 1
- lactose degradation II: 1, 1
- Cyanoamino acid metabolism: 1, 1
- ophiobolin F biosynthesis: 1, 1
- Metabolism of xenobiotics by cytochrome P450: 1, 3
- L-lysine biosynthesis V: 1, 1
- Glycerolipid metabolism: 1, 3
- Drug metabolism - other enzymes: 1, 1
- C5-Branched dibasic acid metabolism: 1, 1
- sedoheptulose bisphosphate bypass: 1, 3
- pentose phosphate pathway (oxidative branch) I: 1, 1
- superpathway of pentose and pentitol degradation: 1, 2
- Benzoate degradation: 1, 0
- enterobacterial common antigen biosynthesis: 1, 0
- L-isoleucine degradation I: 1, 0
- L-leucine degradation I: 1, 0

Biomass reaction GramPositiveBiomass auto biomass: 41.2914 ATP + 0.00793966 NAD + 0.00793966 NADP + 0.00793966 CoA + 0.00793966 FAD + 0.00793966 Pyridoxal phosphate + 0.00793966 S-Adenosyl-L-methionine + 0.261005 L-Glutamate + 0.00793966 Heme + 0.00793966 Mn2+ + 0.409331 Glycine + 0.00793966 Zn2+ + 0.267561 L-Alanine + 0.0424026 GTP + 0.323695 L-Lysine + 0.148326 L-Aspartate + 0.00793966 GSH + 0.00793966 Sulfate + 0.193398 L-Arginine + 0.0261242 CTP + 0.261005 L-Glutamine + 0.216753 L-Serine + 0.00793966 TPP + 0.00793966 Cu2+ + 0.113498 L-Methionine + 0.0282247 UTP + 0.00793966 Ca2+ + 0.0544956 L-Tryptophan + 0.176189 L-Phenylalanine + 41.257 H+ + 0.11104 L-Tyrosine + 0.056954 L-Cysteine + 0.00793966 Tetrahydrofolate + 0.00793966 Cl- + 0.34746 L-Leucine + 0.0177017 dATP + 0.00793966 Putrescine + 0.0819482 L-Histidine + 0.161028 L-Proline + 0.148326 L-Asparagine + 0.00793966 Co2+ + 0.307716 L-Valine + 0.186842 L-Threonine + 0.00793966 Calomide + 0.00793966 10-Formyltetrahydrofolate + 0.00793966 K+ + 0.00793966 Riboflavin + 0.00917608 dGTP + 0.00793966 Mg + 0.00793966 Spermidine + 0.270429 L-Isoleucine + 0.00793966 5-Methyltetrahydrofolate + 0.00917608 dCTP + 0.0177017 TTP + 0.00793966 Siroheme + 0.00180606 Bactoprenyl diphosphate + 0.00793966 Fe2+ + 0.00793966 fe3 + 0.00180606 tcam + 0.00793966 ACP + 0.00793966 2-Demethylmenaquinone 8 + 0.00793966 Menaquinone 8 + 0.00858713 phosphatidylethanolamine dioctadecanoyl + 0.00858713 Phosphatidylglycerol dioctadecanoyl + 0.00793966 Ubiquinone-8 + 0.00180606 Peptidoglycan polymer (n subunits) + 0.00180606 glycerol teichoic acid (n=45), linked, unsubstituted + 0.00180606 glycerol teichoic acid (n=45), linked, D-ala substituted + 0.00180606 glycerol teichoic acid (n=45), linked, glucose substituted + 0.00858713 Diisoheptadecanoylphosphatidylethanolamine + 0.00858713 Dianteisoheptadecanoylphosphatidylethanolamine + 0.00858713 Diisoheptadecanoylphosphatidylglycerol + 0.00858713 Dianteisoheptadecanoylphosphatidylglycerol + 0.00180606 Stearoyllipoteichoic acid (n=24), linked, unsubstituted + 0.00180606 Isoheptadecanoyllipoteichoic acid (n=24), linked, unsubstituted + 0.00180606 Anteisoheptadecanoyllipoteichoic acid (n=24), linked, unsubstituted + 0.00180606 Stearoyllipoteichoic acid (n=24), linked, glucose substituted + 0.00180606 Isoheptadecanoyllipoteichoic acid (n=24), linked, glucose substituted + 0.00180606 Anteisoheptadecanoyllipoteichoic acid (n=24), linked, glucose substituted + 0.00180606 Stearoyllipoteichoic acid (n=24), linked, N-acetyl-D-glucosamine + 0.00180606 Isoheptadecanoyllipoteichoic acid (n=24), linked, N-acetyl-D-glucosamine + 0.00180606 Anteisoheptadecanoyllipoteichoic acid (n=24), linked, N-acetyl-D-glucosamine + 0.00180606 Stearoyllipoteichoic acid (n=24), linked, D-alanine substituted + 0.00180606 Isoheptadecanoyllipoteichoic acid (n=24), linked, D-alanine substituted + 0.00180606 Anteisoheptadecanoyllipoteichoic acid (n=24), linked, D-alanine substituted + 0.00858713 Stearoylcardiolipin (B. subtilis) + 0.00858713 Isoheptadecanoylcardiolipin (B. subtilis) + 0.00858713 Anteisoheptadecanoylcardiolipin (B. subtilis) + Protein biosynthesis + DNA replication + RNA transcription => 45.354 H2O + 41.257 ADP + 41.2491 Phosphate + 0.184902 PPi + 0.00793966 Dimethylbenzimidazole + 0.00793966 Cobinamide + Biomass + 0.00793966 apo-ACP + 0.00722423 Peptidoglycan polymer (n-1 subunits)